1391_or_mb1_mdr_rdr_dp_mb2_lib_bz_fix (JorgeAEP/JorgeEspejel_MasterThesis): Pentose phosphate pathway
Organism: an organism or community that the file does not name
11 reactions and 17 genes.
The model file names no subsystems; reactions are grouped by the subsystem or pathway that their identifiers have in BiGG, VMH, KEGG or MetaCyc, so a group may be only a fragment of its pathway.

1. 2-dehydro-3-deoxy-phosphogluconate aldolase (EDA), EC 4.1.2.14, 4.1.2.55
   2-Dehydro-3-deoxy-D-gluconate 6-phosphate → Glyceraldehyde 3-phosphate + Pyruvate  (cytosol)
   Genes: OHNHND_00711 or OHNHND_03986
   Rhea 17089, 17090; KEGG R05605; MetaNetX MNXR97897

2. Transaldolase (TALA), EC 2.2.1.2
   Glyceraldehyde 3-phosphate + Sedoheptulose 7-phosphate ⇌ D-Erythrose 4-phosphate + D-Fructose 6-phosphate  (cytosol)
   Genes: OHNHND_04048 or OHNHND_04246
   Rhea 17053, 17054; KEGG R01827; MetaNetX MNXR104715

3. Sedoheptulose 1,7-bisphosphate D-glyceraldehyde-3-phosphate-lyase (FBA3), EC 4.1.2.13
   Sedoheptulose 1,7-bisphosphate ⇌ Dihydroxyacetone phosphate + D-Erythrose 4-phosphate  (cytosol)
   Genes: OHNHND_00979 or OHNHND_01509
   Rhea 30167, 30168; KEGG R01829; MetaNetX MNXR99461

4. Transketolase (TKT2), EC 2.2.1.1
   D-Erythrose 4-phosphate + D-Xylulose 5-phosphate ⇌ D-Fructose 6-phosphate + Glyceraldehyde 3-phosphate  (cytosol)
   Genes: OHNHND_00028 or OHNHND_00029 or (OHNHND_00028 and OHNHND_00029)
   Rhea 27626, 27627; KEGG R01830; MetaNetX MNXR104869

5. Transketolase (TKT1), EC 2.2.1.1
   Alpha-D-Ribose 5-phosphate + D-Xylulose 5-phosphate ⇌ Glyceraldehyde 3-phosphate + Sedoheptulose 7-phosphate  (cytosol)
   Genes: OHNHND_00028 or OHNHND_00029 or (OHNHND_00028 and OHNHND_00029)
   MetaNetX MNXR104868

6. Phosphofructokinase (s7p) (PFK_3), EC 2.7.1.11
   ATP + Sedoheptulose 7-phosphate → ADP + H+ + Sedoheptulose 1,7-bisphosphate  (cytosol)
   Genes: OHNHND_04076
   Rhea 31443, 31444; KEGG R01843; MetaNetX MNXR102510

7. Glucose 6-phosphate dehydrogenase (G6PDH2r), EC 1.1.1.363, 1.1.1.49
   D-Glucose 6-phosphate + NADP+ ⇌ 6-phospho-D-glucono-1,5-lactone + H+ + NADPH  (cytosol)
   Genes: OHNHND_03794
   Rhea 15841, 15842; KEGG R00835; MetaNetX MNXR99907

8. 6-phosphogluconolactonase (PGL), EC 3.1.1.31
   6-phospho-D-glucono-1,5-lactone + H2O → 6-Phospho-D-gluconate + H+  (cytosol)
   Genes: OHNHND_02485 or OHNHND_03795 or OHNHND_04038 or OHNHND_04491
   Rhea 12556, 12557; KEGG R02035; MetaNetX MNXR102539

9. Phosphogluconate dehydrogenase (GND), EC 1.1.1.351, 1.1.1.44
   6-Phospho-D-gluconate + NADP+ → CO2 + NADPH + D-Ribulose 5-phosphate  (cytosol)
   Genes: OHNHND_03793
   Rhea 10116, 10117; KEGG R01528; MetaNetX MNXR100389

10. Ribulose 5-phosphate 3-epimerase (RPE), EC 5.1.3.1
   D-Ribulose 5-phosphate ⇌ D-Xylulose 5-phosphate  (cytosol)
   Genes: OHNHND_01482
   Rhea 13677, 13678; KEGG R01529; MetaNetX MNXR104083

11. Ribose-5-phosphate isomerase (RPI), EC 5.3.1.6
   Alpha-D-Ribose 5-phosphate ⇌ D-Ribulose 5-phosphate  (cytosol)
   Genes: OHNHND_01045
   MetaNetX MNXR104084